halo_metacycmodel_50 (Halo-GEM): ectoine biosynthesis
Organism: an organism that the file does not name
5 reactions and 5 genes.

- ATP + L-aspartate => ADP + L-aspartyl-4-phosphate in the system. aspartate kinase;aspartokinase (EC 2.7.2.4), encoded by g2700.
- L-aspartate 4-semialdehyde + NADP+ + phosphate <=> L-aspartyl-4-phosphate + NADPH + H+ in the system. aspartate semialdehyde dehydrogenase;aspartate-beta-semialdehyde dehydrogenase;aspartate-semialdehyde dehydrogenase (EC 1.2.1.11), encoded by g3632.
- acetyl-CoA + L-2,4-diaminobutanoate <=> coenzyme A + (2S)-4-acetamido-2-aminobutanoate + H+ in the system. diaminobutanoate acetyltransferase (EC 2.3.1.178), encoded by g3874.
- (2S)-4-acetamido-2-aminobutanoate => ectoine + H2O in the system. ectoine synthase (EC 4.2.1.108), encoded by g3872.
- 2-oxoglutarate + L-2,4-diaminobutanoate <=> L-glutamate + L-aspartate 4-semialdehyde in the system. diaminobutyrate aminotransferase;L-2,4-diaminobutyrate:2-ketoglutarate 4-aminotransferase;diaminobutyrate--2-oxoglutarate transaminase;diaminobutyratemdash2-oxoglutarate transaminase;diaminobutyrate-2-oxoglutarate transaminase;L-2,4-diaminobutyrate aminotransferase (EC 2.6.1.76), encoded by g3873.

Genes: g2700, g3632, g3872, g3874, g3873